One subsystem of Lactobacillus reuteri strain 105k (Tjmoutinho/Lactobacillus), a genome-scale metabolic model of Limosilactobacillus reuteri: 6 reactions and 5 genes.
The model file names no subsystems; reactions are grouped by the subsystem or pathway that their identifiers have in BiGG, VMH, KEGG or MetaCyc, so a group may be only a fragment of its pathway.

1. alpha,alpha-Trehalose:orthophosphate beta-D-glucosyltransferase, EC 2.4.1.64
   Phosphate + TRHL <-> D-Glucose + beta-D-Glucose 1-phosphate  (cytosol)
   Genes: 1598_._338_._peg_._1081

2. Maltose:phosphate 1-beta-D-glucosyltransferase, EC 2.4.1.8
   Phosphate + Maltose <-> D-Glucose + beta-D-Glucose 1-phosphate  (cytosol)
   Genes: 1598_._338_._peg_._1081

3. Maltodextrin glucosidase (maltotriose), EC 2.4.1.8, 3.2.1.20
   H2O + Amylotriose <-> D-Glucose + Maltose  (cytosol)
   Genes: 1598_._338_._peg_._1056

4. maltose glucohydrolase, EC 3.2.1.20
   H2O + Maltose -> 2 D-Glucose  (cytosol)
   Genes: 1598_._338_._peg_._1056 or 1598_._338_._peg_._437

5. beta-D-Glucose 1-phosphate 1,6-phosphomutase, EC 5.4.2.6
   beta-D-Glucose 1-phosphate <-> beta-D-Glucose 6-phosphate  (cytosol)
   Genes: 1598_._338_._peg_._1080 or 1598_._338_._peg_._1080

6. sucrose:phosphate alpha-D-glucosyltransferase, EC 2.4.1.7
   Phosphate + Sucrose <-> D-Fructose + Glucose-1-phosphate  (cytosol)
   Genes: 1598_._338_._peg_._1899

Subsystem: Starch and sucrose metabolism